modelJoint_HS_ALL_c400 (opencobra/cobratoolbox): Alanine Metabolism
Organism: Bacteroides thetaiotaomicron VPI-5482
3 reactions and 3 genes.

- HPala-L + HPh2o + HPnad → HPh + HPnadh + HPnh4 + HPpyr in the cytosol. L-alanine dehydrogenase, encoded by HP1398.
- HPala-L ⇌ HPala-D in the cytosol. alanine racemase, encoded by HP0941.
- HPala-D + HPfad + HPh2o → HPfadh2 + HPnh4 + HPpyr in the cytosol. D-Amino acid dehydrogenase, encoded by HP0943.

Genes: HP1398, HP0941, HP0943